Citrate cycle (TCA cycle) - Chlamydia trachomatis L2/434/Bu(i)
KEGG pathway ctli00020
Organism: Chlamydia trachomatis L2/434/Bu(i) (Prokaryotes > Bacteria > Chlamydiota > Chlamydia)
Projected from a reference pathway through KEGG orthologs, so not all of it need apply to this organism.
Only part of this genome's gene assignments is listed here.
Class: Metabolism > Carbohydrate metabolism

Pyruvate oxidation, pyruvate => acetyl-CoA (module M00307, complete in this genome):
1. Pyruvate + Thiamin diphosphate => 2-(alpha-Hydroxyethyl)thiamine diphosphate. Pyruvate + Thiamin diphosphate <=> 2-(alpha-Hydroxyethyl)thiamine diphosphate + CO2 (R00014, EC 1.2.4.1). Catalysed by pyruvate dehydrogenase E1 component subunit alpha: CTLINITIAL_02605; pyruvate dehydrogenase E1 component subunit beta: CTLINITIAL_02610.
2. 2-(alpha-Hydroxyethyl)thiamine diphosphate + Enzyme N6-(lipoyl)lysine <=> [Dihydrolipoyllysine-residue acetyltransferase] S-acetyldihydrolipoyllysine + Thiamin diphosphate (R03270, EC 1.2.4.1). Catalysed by pyruvate dehydrogenase E1 component subunit alpha: CTLINITIAL_02605; pyruvate dehydrogenase E1 component subunit beta: CTLINITIAL_02610.
3. [Dihydrolipoyllysine-residue acetyltransferase] S-acetyldihydrolipoyllysine <=> Acetyl-CoA + Enzyme N6-(dihydrolipoyl)lysine. Acetyl-CoA + Enzyme N6-(dihydrolipoyl)lysine <=> CoA + [Dihydrolipoyllysine-residue acetyltransferase] S-acetyldihydrolipoyllysine (R02569, EC 2.3.1.12). Catalysed by pyruvate dehydrogenase E2 component (dihydrolipoyllysine-residue acetyltransferase): CTLINITIAL_02615.
  Alternative to steps 1-3: Pyruvate => Acetyl-CoA. Pyruvate + CoA + NAD+ <=> Acetyl-CoA + CO2 + NADH + H+ (R00209, EC 1.2.1.104). Catalysed by pyruvate dehydrogenase E1 component subunit alpha: CTLINITIAL_02605; pyruvate dehydrogenase E1 component subunit beta: CTLINITIAL_02610; dihydrolipoyl dehydrogenase: CTLINITIAL_04270; pyruvate dehydrogenase E2 component (dihydrolipoyllysine-residue acetyltransferase): CTLINITIAL_02615.
4. Enzyme N6-(dihydrolipoyl)lysine <=> Enzyme N6-(lipoyl)lysine. Enzyme N6-(dihydrolipoyl)lysine + NAD+ <=> Enzyme N6-(lipoyl)lysine + NADH + H+ (R07618, EC 1.8.1.4). Catalysed by dihydrolipoyl dehydrogenase: CTLINITIAL_04270.

Citrate cycle, second carbon oxidation, 2-oxoglutarate => oxaloacetate (module M00011, partly present):
1. 2-Oxoglutarate + Enzyme N6-(lipoyl)lysine => [Dihydrolipoyllysine-residue succinyltransferase] S-succinyldihydrolipoyllysine. 2-Oxoglutarate + Thiamin diphosphate <=> 3-Carboxy-1-hydroxypropyl-ThPP + CO2 (R00621, EC 1.2.4.2). Catalysed by 2-oxoglutarate dehydrogenase E1 component: CTLINITIAL_01640. Then: 3-Carboxy-1-hydroxypropyl-ThPP + Enzyme N6-(lipoyl)lysine <=> [Dihydrolipoyllysine-residue succinyltransferase] S-succinyldihydrolipoyllysine + Thiamin diphosphate (R03316, EC 1.2.4.2). Catalysed by 2-oxoglutarate dehydrogenase E1 component: CTLINITIAL_01640. Alternatively: 2-Oxoglutarate + Enzyme N6-(lipoyl)lysine <=> [Dihydrolipoyllysine-residue succinyltransferase] S-succinyldihydrolipoyllysine + CO2 (R01700, EC 1.2.4.2). Catalysed by 2-oxoglutarate dehydrogenase E1 component: CTLINITIAL_01640.
2. [Dihydrolipoyllysine-residue succinyltransferase] S-succinyldihydrolipoyllysine <=> Succinyl-CoA + Enzyme N6-(dihydrolipoyl)lysine. Succinyl-CoA + Enzyme N6-(dihydrolipoyl)lysine <=> CoA + [Dihydrolipoyllysine-residue succinyltransferase] S-succinyldihydrolipoyllysine (R02570, EC 2.3.1.61). Catalysed by 2-oxoglutarate dehydrogenase E2 component (dihydrolipoamide succinyltransferase): CTLINITIAL_01645, CTLINITIAL_03415.
3. Enzyme N6-(dihydrolipoyl)lysine <=> Enzyme N6-(lipoyl)lysine. Reaction R07618 (CTLINITIAL_04270), as in step 4 of module M00307.
4. Succinyl-CoA <=> Succinate. ATP + Succinate + CoA <=> ADP + Orthophosphate + Succinyl-CoA (R00405, EC 6.2.1.5). Catalysed by succinyl-CoA synthetase alpha subunit: CTLINITIAL_01045; succinyl-CoA synthetase beta subunit: sucC (CTLINITIAL_01040).
5. Succinate <=> Fumarate. Quinone + Succinate <=> Hydroquinone + Fumarate (R02164, EC 1.3.5.1). Catalysed by succinate dehydrogenase flavoprotein subunit: CTLINITIAL_04455; succinate dehydrogenase iron-sulfur subunit: sdhB (CTLINITIAL_04450).
6. Fumarate <=> (S)-Malate. Reaction R01082.
7. (S)-Malate <=> Oxaloacetate. (S)-Malate + NAD+ <=> Oxaloacetate + NADH + H+ (R00342, EC 1.1.1.37). Catalysed by malate dehydrogenase: CTLINITIAL_03295.

Further reactions:
  Oxaloacetate => Phosphoenolpyruvate. GTP + Oxaloacetate <=> GDP + Phosphoenolpyruvate + CO2 (R00431, EC 4.1.1.32). Catalysed by phosphoenolpyruvate carboxykinase (GTP): CTLINITIAL_00420.
  Oxaloacetate => Phosphoenolpyruvate. ITP + Oxaloacetate <=> IDP + Phosphoenolpyruvate + CO2 (R00726, EC 4.1.1.32). Catalysed by phosphoenolpyruvate carboxykinase (GTP): CTLINITIAL_00420.

Modules complete in this genome:
  Pyruvate oxidation, pyruvate => acetyl-CoA (M00307)
